One subsystem of AGORA2 Pseudomonas stutzeri T13, a genome-scale metabolic model of Pseudomonas stutzeri T13, version 2.01: 305 reactions (part 2 of 2).
Reactions are grouped by the subsystem they have in other AGORA2 strains.

152. Hg2+ diffusion extracellular to periplasm
   Hg2+ [extracellular] <=> Hg2+ [periplasm]

153. L-histidine diffusion extracellular to periplasm
   L-histidine [extracellular] <=> L-histidine [periplasm]

154. L-histidine transport via ABC system, periplasmatic, EC 3.6.3.21
   ATP [cytoplasm] + H2O [cytoplasm] + L-histidine [periplasm] => ADP [cytoplasm] + H+ [cytoplasm] + L-histidine [cytoplasm] + phosphate [cytoplasm]

155. Hypoxanthine diffusion extracellular to periplasm
   Hypoxanthine [extracellular] <=> Hypoxanthine [periplasm]

156. Hypoxanthine Transport, periplasmatic
   Hypoxanthine [periplasm] <=> Hypoxanthine [cytoplasm]

157. proton diffusion extracellular to periplasm
   H+ [extracellular] <=> H+ [periplasm]

158. L-isoleucine diffusion extracellular to periplasm
   L-isoleucine [extracellular] <=> L-isoleucine [periplasm]

159. L-isoleucine transport via ABC system, periplasmatic
   ATP [cytoplasm] + H2O [cytoplasm] + L-isoleucine [periplasm] => ADP [cytoplasm] + H+ [cytoplasm] + L-isoleucine [cytoplasm] + phosphate [cytoplasm]

160. L-isoleucine reversible transport via proton symport, periplasmatic
   H+ [periplasm] + L-isoleucine [periplasm] <=> H+ [cytoplasm] + L-isoleucine [cytoplasm]

161. Transport of L-Isoleucine  via Sodium Symport, periplasmatic
   L-isoleucine [periplasm] + Sodium [periplasm] => L-isoleucine [cytoplasm] + Sodium [cytoplasm]

162. Isethionic acid diffusion extracellular to periplasm
   Isethionic acid [extracellular] <=> Isethionic acid [periplasm]

163. isethionate transport via ABC system, periplasmatic
   ATP [cytoplasm] + H2O [cytoplasm] + Isethionic acid [periplasm] => ADP [cytoplasm] + H+ [cytoplasm] + Isethionic acid [cytoplasm] + phosphate [cytoplasm]

164. D-lactate diffusion extracellular to periplasm
   D-lactate [extracellular] <=> D-lactate [periplasm]

165. D-Lactate Transport via Proton Symport, periplasmatic
   H+ [periplasm] + D-lactate [periplasm] <=> H+ [cytoplasm] + D-lactate [cytoplasm]

166. L-lactate diffusion extracellular to periplasm
   L-lactate [extracellular] <=> L-lactate [periplasm]

167. L-Lactate Reversible Transport via Proton Symport, periplasmatic
   H+ [periplasm] + L-lactate [periplasm] <=> H+ [cytoplasm] + L-lactate [cytoplasm]

168. L-cysteate(1-) diffusion extracellular to periplasm
   L-cysteate(1-) [extracellular] <=> L-cysteate(1-) [periplasm]

169. L-cysteate transport via ABC system, periplasmatic
   L-cysteate(1-) [periplasm] + ATP [cytoplasm] + H2O [cytoplasm] => L-cysteate(1-) [cytoplasm] + ADP [cytoplasm] + H+ [cytoplasm] + phosphate [cytoplasm]

170. L-leucine diffusion extracellular to periplasm
   L-leucine [extracellular] <=> L-leucine [periplasm]

171. L-leucine transport via ABC system, periplasmatic
   ATP [cytoplasm] + H2O [cytoplasm] + L-leucine [periplasm] => ADP [cytoplasm] + H+ [cytoplasm] + L-leucine [cytoplasm] + phosphate [cytoplasm]

172. L-leucine reversible transport via proton symport, periplasmatic
   H+ [periplasm] + L-leucine [periplasm] <=> H+ [cytoplasm] + L-leucine [cytoplasm]

173. Transport of L-Leucine via Sodium Symport, periplasmatic
   L-leucine [periplasm] + Sodium [periplasm] => L-leucine [cytoplasm] + Sodium [cytoplasm]

174. L-lysine diffusion extracellular to periplasm
   L-lysine [extracellular] <=> L-lysine [periplasm]

175. L-lysine transport out via proton antiport reversible, periplasmatic
   H+ [periplasm] + L-lysine [cytoplasm] <=> H+ [cytoplasm] + L-lysine [periplasm]

176. Maltohexaose diffusion extracellular to periplasm
   Maltohexaose [extracellular] <=> Maltohexaose [periplasm]

177. maltohexaose transport via ABC system, periplasmatic
   ATP [cytoplasm] + H2O [cytoplasm] + Maltohexaose [periplasm] => ADP [cytoplasm] + H+ [cytoplasm] + Maltohexaose [cytoplasm] + phosphate [cytoplasm]

178. maltotriose diffusion extracellular to periplasm
   maltotriose [extracellular] <=> maltotriose [periplasm]

179. Maltotriose transport via ABC system, periplasmatic, EC 3.6.3
   ATP [cytoplasm] + H2O [cytoplasm] + maltotriose [periplasm] => ADP [cytoplasm] + H+ [cytoplasm] + maltotriose [cytoplasm] + phosphate [cytoplasm]

180. Maltose diffusion extracellular to periplasm
   Maltose [extracellular] <=> Maltose [periplasm]

181. maltose transport via ABC system, periplasmatic, EC 3.6.3.19
   ATP [cytoplasm] + H2O [cytoplasm] + Maltose [periplasm] => ADP [cytoplasm] + H+ [cytoplasm] + Maltose [cytoplasm] + phosphate [cytoplasm]

182. maltose transport via PEP:Pyr PTS, periplasmatic
   Maltose [periplasm] + Phosphoenolpyruvate [cytoplasm] => Maltose 6-phosphate [cytoplasm] + Pyruvate [cytoplasm]

183. (S)-malate(2-) diffusion extracellular to periplasm
   L-malate [extracellular] <=> L-malate [periplasm]

184. L-malate reversible transport via proton symport, periplasmatic
   H+ [periplasm] + L-malate [periplasm] <=> H+ [cytoplasm] + L-malate [cytoplasm]

185. D-Mannose diffusion extracellular to periplasm
   D-Mannose [extracellular] <=> D-Mannose [periplasm]

186. D-mannose transport via PEP:Pyr PTS, periplasmatic
   D-Mannose [periplasm] + Phosphoenolpyruvate [cytoplasm] => D-Mannose 6-phosphate [cytoplasm] + Pyruvate [cytoplasm]

187. methanol diffusion extracellular to periplasm
   methanol [extracellular] <=> methanol [periplasm]

188. Methanol Diffusion, periplasmatic
   methanol [periplasm] <=> methanol [cytoplasm]

189. L-methionyl-L-alanine diffusion extracellular to periplasm
   L-methionyl-L-alanine [extracellular] <=> L-methionyl-L-alanine [periplasm]

190. L-methionyl-L-alanine transport via ABC system, periplasmatic
   ATP [cytoplasm] + H2O [cytoplasm] + L-methionyl-L-alanine [periplasm] => ADP [cytoplasm] + H+ [cytoplasm] + L-methionyl-L-alanine [cytoplasm] + phosphate [cytoplasm]

191. L-methionine-R-sulfoxide diffusion extracellular to periplasm
   L-methionine-R-sulfoxide [extracellular] <=> L-methionine-R-sulfoxide [periplasm]

192. L-methionine R-oxide transport via ABC system, periplasmatic
   ATP [cytoplasm] + H2O [cytoplasm] + L-methionine-R-sulfoxide [periplasm] => ADP [cytoplasm] + H+ [cytoplasm] + L-methionine-R-sulfoxide [cytoplasm] + phosphate [cytoplasm]

193. L-Methionine Sulfoxide diffusion extracellular to periplasm
   L-Methionine Sulfoxide [extracellular] <=> L-Methionine Sulfoxide [periplasm]

194. L-methionine S-oxide transport via ABC system, periplasmatic
   ATP [cytoplasm] + H2O [cytoplasm] + L-Methionine Sulfoxide [periplasm] => ADP [cytoplasm] + H+ [cytoplasm] + L-Methionine Sulfoxide [cytoplasm] + phosphate [cytoplasm]

195. D-Methionine diffusion extracellular to periplasm
   D-Methionine [extracellular] <=> D-Methionine [periplasm]

196. D-methionine transport via ABC system, periplasmatic
   ATP [cytoplasm] + H2O [cytoplasm] + D-Methionine [periplasm] => ADP [cytoplasm] + H+ [cytoplasm] + D-Methionine [cytoplasm] + phosphate [cytoplasm]

197. L-methionine diffusion extracellular to periplasm
   L-methionine [extracellular] <=> L-methionine [periplasm]

198. L-methionine transport via ABC system, periplasmatic
   ATP [cytoplasm] + H2O [cytoplasm] + L-methionine [periplasm] => ADP [cytoplasm] + H+ [cytoplasm] + L-methionine [cytoplasm] + phosphate [cytoplasm]

199. magnesium diffusion extracellular to periplasm
   magnesium [extracellular] <=> magnesium [periplasm]

200. magnesium transport via ABC system, periplasmatic
   ATP [cytoplasm] + H2O [cytoplasm] + magnesium [periplasm] => ADP [cytoplasm] + H+ [cytoplasm] + magnesium [cytoplasm] + phosphate [cytoplasm]

201. magnesium transport in/out via permease (no H+), periplasmatic
   magnesium [cytoplasm] <=> magnesium [periplasm]

202. Menaquinone Secretion/ Uptake (Menaquinone 8), periplasmatic
   Menaquinone 8 [cytoplasm] <=> Menaquinone 8 [periplasm]

203. Menaquinone 8 diffusion extracellular to periplasm
   Menaquinone 8 [extracellular] <=> Menaquinone 8 [periplasm]

204. Mn2+ diffusion extracellular to periplasm
   Mn2+ [extracellular] <=> Mn2+ [periplasm]

205. manganese transport in via proton symport, periplasmatic
   H+ [periplasm] + Mn2+ [periplasm] => H+ [cytoplasm] + Mn2+ [cytoplasm]

206. D-Mannitol diffusion extracellular to periplasm
   D-Mannitol [extracellular] <=> D-Mannitol [periplasm]

207. mannitol transport via PEP:Pyr PTS, periplasmatic
   D-Mannitol [periplasm] + Phosphoenolpyruvate [cytoplasm] => D-Mannitol 1-phosphate [cytoplasm] + Pyruvate [cytoplasm]

208. 3-(n-Morpholino)Propanesulfonic Acid diffusion extracellular to periplasm
   3-(n-Morpholino)Propanesulfonic Acid [extracellular] <=> 3-(n-Morpholino)Propanesulfonic Acid [periplasm]

209. MOPS transport via ABC system, periplasmatic
   ATP [cytoplasm] + H2O [cytoplasm] + 3-(n-Morpholino)Propanesulfonic Acid [periplasm] => ADP [cytoplasm] + H+ [cytoplasm] + 3-(n-Morpholino)Propanesulfonic Acid [cytoplasm] + phosphate [cytoplasm]

210. methanesulfonate diffusion extracellular to periplasm
   methanesulfonate [extracellular] <=> methanesulfonate [periplasm]

211. methanesulfonate transport via ABC system (periplasm), periplasmatic
   ATP [cytoplasm] + H2O [cytoplasm] + methanesulfonate [periplasm] => ADP [cytoplasm] + H+ [cytoplasm] + methanesulfonate [cytoplasm] + phosphate [cytoplasm]

212. Nitrous oxide diffusion extracellular to periplasm
   Nitrous oxide [extracellular] <=> Nitrous oxide [periplasm]

213. Nitrogen diffusion extracellular to periplasm
   Nitrogen [extracellular] <=> Nitrogen [periplasm]

214. Sodium diffusion extracellular to periplasm
   Sodium [extracellular] <=> Sodium [periplasm]

215. Sodium Proton Antiporter (H:Na Is 1:1), periplasmatic
   H+ [periplasm] + Sodium [cytoplasm] <=> H+ [cytoplasm] + Sodium [periplasm]

216. Nitrosochloramphenicol diffusion extracellular to periplasm
   Nitrosochloramphenicol [extracellular] <=> Nitrosochloramphenicol [periplasm]

217. Nitrosochloramphenicol transport, reversible, hypothetical reaction, periplasmatic
   Nitrosochloramphenicol [periplasm] <=> Nitrosochloramphenicol [cytoplasm]

218. Transport of Ammonium ion, periplasmatic
   Ammonium [periplasm] <=> Ammonium [cytoplasm]

219. Ammonium diffusion extracellular to periplasm
   Ammonium [extracellular] <=> Ammonium [periplasm]

220. NMN diffusion extracellular to periplasm
   NMN [extracellular] <=> NMN [periplasm]

221. NMN permease, periplasmatic
   NMN [periplasm] => NMN [cytoplasm]

222. Nitrite diffusion extracellular to periplasm
   Nitrite [extracellular] <=> Nitrite [periplasm]

223. Nitrate diffusion extracellular to periplasm
   Nitrate [extracellular] <=> Nitrate [periplasm]

224. nitrate transport via ABC system, periplasmatic, EC 3.6.3.26
   ATP [cytoplasm] + H2O [cytoplasm] + Nitrate [periplasm] => ADP [cytoplasm] + H+ [cytoplasm] + Nitrate [cytoplasm] + phosphate [cytoplasm]

225. nitrate transport in via proton symport, periplasmatic
   H+ [periplasm] + Nitrate [periplasm] => H+ [cytoplasm] + Nitrate [cytoplasm]

226. nitrate transport in via nitrite antiport, periplasmatic
   Nitrite [cytoplasm] + Nitrate [periplasm] => Nitrite [periplasm] + Nitrate [cytoplasm]

227. Nitric oxide diffusion extracellular to periplasm
   Nitric oxide [extracellular] <=> Nitric oxide [periplasm]

228. Nitrazepam, Benzalin, Neozepam diffusion extracellular to periplasm
   Nitrazepam, Benzalin, Neozepam [extracellular] <=> Nitrazepam, Benzalin, Neozepam [periplasm]

229. Nitrazepam transport, reversible, hypothetical reaction, periplasmatic
   Nitrazepam, Benzalin, Neozepam [periplasm] <=> Nitrazepam, Benzalin, Neozepam [cytoplasm]

230. O2 transport in via diffusion, periplasmatic
   O2 [periplasm] => O2 [cytoplasm]

231. O2 diffusion extracellular to periplasm
   O2 [extracellular] <=> O2 [periplasm]

232. octadecanoate (n-C18:0) diffusion extracellular to periplasm
   octadecanoate (n-C18:0) [extracellular] <=> octadecanoate (n-C18:0) [periplasm]

233. Octadecanoate transport via proton symport, periplasmatic
   H+ [periplasm] + octadecanoate (n-C18:0) [periplasm] => H+ [cytoplasm] + octadecanoate (n-C18:0) [cytoplasm]

234. Oxalate secretion by diffusion, periplasmatic
   oxalate(2-) [cytoplasm] => oxalate(2-) [periplasm]

235. oxalate(2-) diffusion extracellular to periplasm
   oxalate(2-) [extracellular] <=> oxalate(2-) [periplasm]

236. Lead diffusion extracellular to periplasm
   Lead [extracellular] <=> Lead [periplasm]

237. Lead (Pb+2) ABC transporter, periplasmatic
   ATP [cytoplasm] + H2O [cytoplasm] + Lead [cytoplasm] => ADP [cytoplasm] + H+ [cytoplasm] + Lead [periplasm] + phosphate [cytoplasm]

238. Protoheme diffusion extracellular to periplasm
   Protoheme [extracellular] <=> Protoheme [periplasm]

239. Heme transport via ABC system, periplasmatic
   ATP [cytoplasm] + H2O [cytoplasm] + Protoheme [periplasm] => ADP [cytoplasm] + H+ [cytoplasm] + Protoheme [cytoplasm] + phosphate [cytoplasm]

240. L-phenylalanine diffusion extracellular to periplasm
   L-phenylalanine [extracellular] <=> L-phenylalanine [periplasm]

241. L-phenylalanine reversible transport via proton symport, periplasmatic
   H+ [periplasm] + L-phenylalanine [periplasm] <=> H+ [cytoplasm] + L-phenylalanine [cytoplasm]

242. Pimelate diffusion extracellular to periplasm
   Pimelate [extracellular] <=> Pimelate [periplasm]

243. pimelate transport via diffusion, reversible, periplasmatic
   Pimelate [periplasm] <=> Pimelate [cytoplasm]

244. phosphate transport via ABC system, periplasmatic
   ATP [cytoplasm] + H2O [cytoplasm] + phosphate [periplasm] => ADP [cytoplasm] + H+ [cytoplasm] + 2 phosphate [cytoplasm]

245. PIt6b irreversible, periplasmatic
   H+ [periplasm] + phosphate [periplasm] => H+ [cytoplasm] + phosphate [cytoplasm]

246. PIt7ir, periplasmatic
   3 Sodium [periplasm] + phosphate [periplasm] => 3 Sodium [cytoplasm] + phosphate [cytoplasm]

247. hydrogenphosphate diffusion extracellular to periplasm
   phosphate [extracellular] <=> phosphate [periplasm]

248. (R)-Pantothenate diffusion extracellular to periplasm
   (R)-Pantothenate [extracellular] <=> (R)-Pantothenate [periplasm]

249. Pantothenate sodium symporter, periplasmatic
   Sodium [periplasm] + (R)-Pantothenate [periplasm] => Sodium [cytoplasm] + (R)-Pantothenate [cytoplasm]

250. Diphosphate export via proton symport, periplasmatic
   H+ [cytoplasm] + Diphosphate [cytoplasm] => H+ [periplasm] + Diphosphate [periplasm]

251. Diphosphate diffusion extracellular to periplasm
   Diphosphate [extracellular] <=> Diphosphate [periplasm]

252. L-proline diffusion extracellular to periplasm
   L-proline [extracellular] <=> L-proline [periplasm]

253. L-Proline Reversible Transport via Proton Symport, periplasmatic
   H+ [periplasm] + L-proline [periplasm] <=> H+ [cytoplasm] + L-proline [cytoplasm]

254. Na+/Proline-L Symporter, periplasmatic
   Sodium [periplasm] + L-proline [periplasm] => Sodium [cytoplasm] + L-proline [cytoplasm]

255. Putrescine diffusion extracellular to periplasm
   Putrescine [extracellular] <=> Putrescine [periplasm]

256. Putrescine-ABC transport, periplasmatic, EC 3.6.3.31
   ATP [cytoplasm] + H2O [cytoplasm] + Putrescine [periplasm] => ADP [cytoplasm] + H+ [cytoplasm] + phosphate [cytoplasm] + Putrescine [cytoplasm]

257. pyruvate diffusion extracellular to periplasm
   Pyruvate [extracellular] <=> Pyruvate [periplasm]

258. Riboflavin diffusion extracellular to periplasm
   Riboflavin [extracellular] <=> Riboflavin [periplasm]

259. riboflavin transport in via proton symport reversible, periplasmatic
   H+ [periplasm] + Riboflavin [periplasm] <=> H+ [cytoplasm] + Riboflavin [cytoplasm]

260. D-ribose diffusion extracellular to periplasm
   D-ribose [extracellular] <=> D-ribose [periplasm]

261. D-ribose transport via ABC system, periplasmatic, EC 3.6.3.17
   ATP [cytoplasm] + H2O [cytoplasm] + D-ribose [periplasm] => ADP [cytoplasm] + H+ [cytoplasm] + phosphate [cytoplasm] + D-ribose [cytoplasm]

262. D-ribose transport out via ABC system, periplasmatic
   ATP [cytoplasm] + H2O [cytoplasm] + D-ribose [cytoplasm] => ADP [cytoplasm] + H+ [cytoplasm] + phosphate [cytoplasm] + D-ribose [periplasm]

263. Salicin diffusion extracellular to periplasm
   Salicin [extracellular] <=> Salicin [periplasm]

264. salicin transport via PEP:Pyr PTS, periplasmatic
   Phosphoenolpyruvate [cytoplasm] + Salicin [periplasm] => Pyruvate [cytoplasm] + Salicin 6-phosphate [cytoplasm]

265. D-glucitol diffusion extracellular to periplasm
   D-glucitol [extracellular] <=> D-glucitol [periplasm]

266. D sorbitol transport via PEPPyr PTS, periplasmatic
   Phosphoenolpyruvate [cytoplasm] + D-glucitol [periplasm] => Pyruvate [cytoplasm] + D-Sorbitol 6-phosphate [cytoplasm]

267. L-serine diffusion extracellular to periplasm
   L-serine [extracellular] <=> L-serine [periplasm]

268. L-serine reversible transport via proton symport, periplasmatic
   H+ [periplasm] + L-serine [periplasm] <=> H+ [cytoplasm] + L-serine [cytoplasm]

269. sulfate diffusion extracellular to periplasm
   sulfate [extracellular] <=> sulfate [periplasm]

270. sulfate transport in via proton symport, periplasmatic
   H+ [periplasm] + sulfate [periplasm] <=> H+ [cytoplasm] + sulfate [cytoplasm]

271. sulfate transport via ABC system, periplasmatic, EC 3.6.3.25
   ATP [cytoplasm] + H2O [cytoplasm] + sulfate [periplasm] => ADP [cytoplasm] + H+ [cytoplasm] + phosphate [cytoplasm] + sulfate [cytoplasm]

272. Spermidine diffusion extracellular to periplasm
   Spermidine [extracellular] <=> Spermidine [periplasm]

273. spermidine transport via ABC system, periplasmatic, EC 3.6.3.31
   ATP [cytoplasm] + H2O [cytoplasm] + Spermidine [periplasm] => ADP [cytoplasm] + H+ [cytoplasm] + phosphate [cytoplasm] + Spermidine [cytoplasm]

274. starch, structure 1 (1,6-{7[1,4-Glc], 4[1,4-Glc]}) diffusion extracellular to periplasm
   starch, structure 1 (1,6-{7[1,4-Glc], 4[1,4-Glc]}) [extracellular] <=> starch, structure 1 (1,6-{7[1,4-Glc], 4[1,4-Glc]}) [periplasm]

275. starch, structure 2 (1,6-{2[1,4-Glc], [1,4-Glc]}) diffusion extracellular to periplasm
   starch, structure 2 (1,6-{2[1,4-Glc], [1,4-Glc]}) [extracellular] <=> starch, structure 2 (1,6-{2[1,4-Glc], [1,4-Glc]}) [periplasm]

276. Succinate diffusion extracellular to periplasm
   Succinate [extracellular] <=> Succinate [periplasm]

277. succinate transport via proton symport, periplasmatic
   H+ [periplasm] + Succinate [periplasm] <=> H+ [cytoplasm] + Succinate [cytoplasm]

278. Sucrose diffusion extracellular to periplasm
   Sucrose [extracellular] <=> Sucrose [periplasm]

279. sucrose transport via PEP:Pyr PTS, periplasmatic
   Phosphoenolpyruvate [cytoplasm] + Sucrose [periplasm] => Pyruvate [cytoplasm] + Sucrose 6-phosphate [cytoplasm]

280. sulfoacetate diffusion extracellular to periplasm
   sulfoacetate [extracellular] <=> sulfoacetate [periplasm]

281. sulfoacetate transport via ABC system, periplasmatic
   ATP [cytoplasm] + H2O [cytoplasm] + sulfoacetate [periplasm] => ADP [cytoplasm] + H+ [cytoplasm] + phosphate [cytoplasm] + sulfoacetate [cytoplasm]

282. Taurine diffusion extracellular to periplasm
   Taurine [extracellular] <=> Taurine [periplasm]

283. taurine transport via ABC system, periplasmatic, EC 3.6.3.36
   ATP [cytoplasm] + H2O [cytoplasm] + Taurine [periplasm] => ADP [cytoplasm] + H+ [cytoplasm] + phosphate [cytoplasm] + Taurine [cytoplasm]

284. Thiamin diffusion extracellular to periplasm
   Thiamin [extracellular] <=> Thiamin [periplasm]

285. thiamine transport via ABC system, periplasmatic
   ATP [cytoplasm] + H2O [cytoplasm] + Thiamin [periplasm] => ADP [cytoplasm] + H+ [cytoplasm] + phosphate [cytoplasm] + Thiamin [cytoplasm]

286. Trehalose diffusion extracellular to periplasm
   Trehalose [extracellular] <=> Trehalose [periplasm]

287. trehalose transport via PEP:Pyr PTS, periplasmatic, EC 2.7.1.69
   Phosphoenolpyruvate [cytoplasm] + Trehalose [periplasm] => Pyruvate [cytoplasm] + alpha,alpha-Trehalose 6-phosphate [cytoplasm]

288. L-tryptophan diffusion extracellular to periplasm
   L-tryptophan [extracellular] <=> L-tryptophan [periplasm]

289. L-tryptophan reversible transport via proton symport, periplasmatic
   H+ [periplasm] + L-tryptophan [periplasm] <=> H+ [cytoplasm] + L-tryptophan [cytoplasm]

290. thiosulfate(2-) diffusion extracellular to periplasm
   thiosulfate(2-) [extracellular] <=> thiosulfate(2-) [periplasm]

291. thiosulfate transport via ABC system, periplasmatic, EC 3.6.3.25
   ATP [cytoplasm] + H2O [cytoplasm] + thiosulfate(2-) [periplasm] => ADP [cytoplasm] + H+ [cytoplasm] + phosphate [cytoplasm] + thiosulfate(2-) [cytoplasm]

292. tetradecanoate (n-C14:0) diffusion extracellular to periplasm
   tetradecanoate (n-C14:0) [extracellular] <=> tetradecanoate (n-C14:0) [periplasm]

293. Tetradecanoate transport via proton symport, periplasmatic
   H+ [periplasm] + tetradecanoate (n-C14:0) [periplasm] => H+ [cytoplasm] + tetradecanoate (n-C14:0) [cytoplasm]

294. L-tyrosine diffusion extracellular to periplasm
   L-tyrosine [extracellular] <=> L-tyrosine [periplasm]

295. L-tyrosine reversible transport via proton symport, periplasmatic
   H+ [periplasm] + L-tyrosine [periplasm] <=> H+ [cytoplasm] + L-tyrosine [cytoplasm]

296. uracil diffusion extracellular to periplasm
   uracil [extracellular] <=> uracil [periplasm]

297. uracil transport in via proton symport, periplasmatic
   H+ [periplasm] + uracil [periplasm] => H+ [cytoplasm] + uracil [cytoplasm]

298. Urea diffusion extracellular to periplasm
   Urea [extracellular] <=> Urea [periplasm]

299. Urea Transport via Facilitate Diffusion, periplasmatic
   Urea [periplasm] <=> Urea [cytoplasm]

300. L-valine diffusion extracellular to periplasm
   L-valine [extracellular] <=> L-valine [periplasm]

301. L-valine transport via ABC system, periplasmatic
   ATP [cytoplasm] + H2O [cytoplasm] + L-valine [periplasm] => ADP [cytoplasm] + H+ [cytoplasm] + phosphate [cytoplasm] + L-valine [cytoplasm]

302. L-valine reversible transport via proton symport, periplasmatic
   H+ [periplasm] + L-valine [periplasm] <=> H+ [cytoplasm] + L-valine [cytoplasm]

303. L-Valine Transport in via Sodium Symport, periplasmatic
   Sodium [periplasm] + L-valine [periplasm] => Sodium [cytoplasm] + L-valine [cytoplasm]

304. Xanthine diffusion extracellular to periplasm
   Xanthine [extracellular] <=> Xanthine [periplasm]

305. xanthine transport in via proton symport, periplasmatic
   H+ [periplasm] + Xanthine [periplasm] <=> H+ [cytoplasm] + Xanthine [cytoplasm]

Subsystem: Transport, periplasmatic